One subsystem of GCA_000828055.2 (dienerlab/2026_strain_course), a genome-scale metabolic model of an organism or community that the file does not name: 7 reactions and 6 genes.

reaction | equation | compartment | EC | gene rule | PMID
L-cystathionine cysteine-lyase (deaminating; 2-oxobutanoate-forming) | H2O + Cystathionine => NH3 + 2-Oxobutyrate + L-Cysteine | cytosol | 4.4.1.1, 4.4.1.28 | CP010523_2_1343 or CP010523_2_1351 or CP010523_2_2741 or CP010523_2_3973 or CP010523_2_4978 or CP010523_2_715 | -
L-Cysteine hydrogen-sulfide-lyase (deaminating; pyruvate-forming) | H2O + L-Cysteine => H+ + NH3 + Pyruvate + H2S | cytosol | 4.4.1.13 | CP010523_2_1343 or CP010523_2_1351 or CP010523_2_2741 or CP010523_2_3973 or CP010523_2_4978 or CP010523_2_715 | -
L-Cystine L-Cysteine-lyase (deaminating) | H2O + L-Cystine <=> NH3 + Pyruvate + Thiocysteine | cytosol | 4.4.1.13 | CP010523_2_1343 or CP010523_2_1351 or CP010523_2_2741 or CP010523_2_3973 or CP010523_2_4978 or CP010523_2_715 | -
Selenomethionine methanethiol-lyase (deaminating) | H2O + Selenomethionine <=> NH3 + 2-Oxobutyrate + Methaneselenol | cytosol | 4.4.1.1, 4.4.1.28 | CP010523_2_1343 or CP010523_2_1351 or CP010523_2_2741 or CP010523_2_3973 or CP010523_2_4978 or CP010523_2_715 | -
Selenocystathionine Lysteine-lyase (deaminating) | H2O + Selenocystathionine <=> NH3 + 2-Oxobutyrate + Selenocysteine | cytosol | 4.4.1.1, 4.4.1.28 | CP010523_2_1343 or CP010523_2_1351 or CP010523_2_2741 or CP010523_2_3973 or CP010523_2_4978 or CP010523_2_715 | -
2-Aminobut-2-enoate aminohydrolase (spontaneous) | H2O + 2-Aminobut-2-enoate => NH3 + 2-Oxobutyrate | cytosol | 4.4.1.1, 4.4.1.28 | CP010523_2_1343 or CP010523_2_1351 or CP010523_2_2741 or CP010523_2_3973 or CP010523_2_4978 or CP010523_2_715 | -
2-iminopropanoate deaminase | H2O + 2-iminiopropanoate => NH3 + Pyruvate | cytosol | 3.5.99.10 | - | -

Genes: CP010523_2_1343, CP010523_2_1351, CP010523_2_2741, CP010523_2_3973, CP010523_2_4978, CP010523_2_715

Subsystem: L-cysteine degradation II